Glycine, serine and threonine metabolism in Tropheryma whipplei str. Twist
Subsystem of Tropheryma whipplei str. Twist (ModelSEED/ProjectNotebooks), a genome-scale metabolic model of Tropheryma whipplei str. Twist. It holds 11 reactions and 11 genes.
The model file names no subsystems; reactions are grouped by the subsystem or pathway that their identifiers have in BiGG, VMH, KEGG or MetaCyc, so a group may be only a fragment of its pathway.

1. ATP:L-homoserine O-phosphotransferase, EC 2.7.1.39
   ATP + L-Homoserine <=> ADP + O-Phospho-L-homoserine  (cytosol)
   Genes: peg_437

2. O-Phospho-L-homoserine phospho-lyase (adding water), EC 4.2.3.1, 4.2.99.2
   O-Phospho-L-homoserine + H2O => L-Threonine + H+ + Phosphate  (cytosol)
   Genes: peg_438

3. L-threonine ammonia-lyase, EC 4.3.1.19
   L-Threonine => 2-Oxobutyrate + NH3  (cytosol)
   Genes: peg_681

4. L-Homoserine:NAD+ oxidoreductase, EC 1.1.1.3
   NAD + L-Homoserine <=> L-Aspartate4-semialdehyde + NADH + H+  (cytosol)
   Genes: peg_439

5. L-Homoserine:NADP+ oxidoreductase, EC 1.1.1.3
   NADP + L-Homoserine <=> L-Aspartate4-semialdehyde + NADPH + H+  (cytosol)
   Genes: peg_439

6. ATP:L-aspartate 4-phosphotransferase, EC 2.7.2.4
   ATP + H+ + L-Aspartate <=> ADP + 4-Phospho-L-aspartate  (cytosol)
   Genes: peg_708

7. L-Aspartate-4-semialdehyde:NADP+ oxidoreductase (phosphorylating), EC 1.2.1.11
   NADPH + 4-Phospho-L-aspartate => L-Aspartate4-semialdehyde + NADP + Phosphate  (cytosol)
   Genes: peg_707

8. glycine:lipoylprotein oxidoreductase (decarboxylating and, EC 1.4.4.2
   Lipoylprotein + H+ + Glycine => CO2 + S-Aminomethyldihydrolipoylprotein  (cytosol)
   Genes: peg_135

9. S-aminomethyldihydrolipoylprotein:(6S)-tetrahydrofolate, EC 2.1.2.10
   Tetrahydrofolate + S-Aminomethyldihydrolipoylprotein => NH3 + Dihydrolipolprotein + 5-10-Methylenetetrahydrofolate  (cytosol)
   Genes: peg_637 and peg_638

10. 5,10-Methylenetetrahydrofolate:glycine hydroxymethyltransferase, EC 2.1.2.1
   5-10-Methylenetetrahydrofolate + H2O + Glycine <=> L-Serine + Tetrahydrofolate  (cytosol)
   Genes: peg_635

11. dihydrolipoylprotein:NAD+ oxidoreductase, EC 1.8.1.4
   NAD + Dihydrolipolprotein <=> NADH + Lipoylprotein + H+  (cytosol)
   Genes: peg_135 or peg_19 or peg_637